# Cardiolipin Biosynthesis CL(20:4(5Z,8Z,11Z,14Z)/18:0/20:5(5Z,8Z,11Z,14Z,17Z)/20:4(5Z,8Z,11Z,14Z)) (SMP0238672)

Organism: Homo sapiens
Category: Metabolite Pathway / Metabolic

## Description
Cardiolipin (CL) is an important component of the inner mitochondrial membrane where it constitutes about 20% of the total lipid composition. It is essential for the optimal function of numerous enzymes that are involved in mitochondrial energy metabolism (Wikipedia). Cardiolipin biosynthesis occurs mainly in the mitochondria, but there also exists an alternative synthesis route for CDP-diacylglycerol that takes place in the endoplasmic reticulum. This second route may supplement this pathway. All membrane-localized enzymes are coloured dark green in the image. First, dihydroxyacetone phosphate (or glycerone phosphate) from glycolysis is used by the cytosolic enzyme glycerol-3-phosphate dehydrogenase [NAD(+)] to synthesize sn-glycerol 3-phosphate. Second, the mitochondrial outer membrane enzyme glycerol-3-phosphate acyltransferase esterifies an acyl-group to the sn-1 position of sn-glycerol 3-phosphate to form 1-acyl-sn-glycerol 3-phosphate (lysophosphatidic acid or LPA). Third, the enzyme 1-acyl-sn-glycerol-3-phosphate acyltransferase converts LPA into phosphatidic acid (PA or 1,2-diacyl-sn-glycerol 3-phosphate) by esterifying an acyl-group to the sn-2 position of the glycerol backbone. PA is then transferred to the inner mitochondrial membrane to continue cardiolipin synthesis. Fourth, magnesium-dependent phosphatidate cytidylyltransferase catalyzes the conversion of PA into CDP-diacylglycerol. Fifth, CDP-diacylglycerol--glycerol-3-phosphate 3-phosphatidyltransferase synthesizes phosphatidylglycerophosphate (PGP). Sixth, phosphatidylglycerophosphatase and protein-tyrosine phosphatase dephosphorylates PGP to form phosphatidylglycerol (PG). Last, cardiolipin synthase catalyzes the synthesis of cardiolipin by transferring a phosphatidyl group from a second CDP-diacylglycerol to PG. It requires a divalent metal cation cofactor.

## Reactions among these elements
1. Dihydroxyacetone phosphate + NADH => Glycerol 3-phosphate + NAD; catalyst: Glycerol-3-phosphate dehydrogenase [NAD(+)], cytoplasmic (GPD1)
2. Arachidonyl-CoA + Glycerol 3-phosphate => Coenzyme A + LysoPA(20:4(5Z,8Z,11Z,14Z)/0:0); catalyst: Glycerol-3-phosphate acyltransferase (GPAM)
3. LysoPA(20:4(5Z,8Z,11Z,14Z)/0:0) + Stearoyl-CoA => PA(20:4(5Z,8Z,11Z,14Z)/18:0) + Coenzyme A; catalyst: 1-Acyl-sn-glycerol-3-phosphate acyltransferase epsilon (AGPAT5)
4. Cytidine triphosphate + PA(20:4(5Z,8Z,11Z,14Z)/18:0) => Pyrophosphate + CDP-DG(20:4(5Z,8Z,11Z,14Z)/18:0); catalyst: Phosphatidate cytidylyltransferase 2 (CDS2)
5. CDP-DG(20:4(5Z,8Z,11Z,14Z)/18:0) + Glycerol 3-phosphate => PGP(20:4(5Z,8Z,11Z,14Z)/18:0) + Cytidine monophosphate; catalyst: CDP-diacylglycerol--glycerol-3-phosphate 3-phosphatidyltransferase, mitochondrial (PGS1)

## Proteins
Glycerol-3-phosphate dehydrogenase [NAD(+)], cytoplasmic (GPD1, P21695); 1-Acyl-sn-glycerol-3-phosphate acyltransferase epsilon (AGPAT5, Q9NUQ2); Phosphatidate cytidylyltransferase 2 (CDS2, O95674); CDP-diacylglycerol--glycerol-3-phosphate 3-phosphatidyltransferase, mitochondrial (PGS1, Q32NB8); Phosphatidylglycerophosphatase and protein-tyrosine phosphatase 1 (PTPMT1, Q8WUK0); Cardiolipin synthase (CRLS1, Q9UJA2); Glycerol-3-phosphate acyltransferase

## Genes in the diagram
GPAM

## Metabolites
Arachidonyl-CoA; CDP-DG(20:4(5Z,8Z,11Z,14Z)/18:0); Coenzyme A; Cytidine monophosphate; Cytidine triphosphate; Dihydroxyacetone phosphate; Glycerol 3-phosphate; Hydrogen Ion; LysoPA(20:4(5Z,8Z,11Z,14Z)/0:0); NAD; NADH; PA(20:4(5Z,8Z,11Z,14Z)/18:0); PG(16:0/16:0); PGP(20:4(5Z,8Z,11Z,14Z)/18:0); Phosphate; Pyrophosphate; Stearoyl-CoA; Water

## References
PMID 16678169, PMID 21173190, PMID 22409430, PMID 18238778, PMID 16460752, PMID 24549054, PMID 7772607, PMID 14702039, PMID 17974005